One subsystem of AGORA2 Ureaplasma parvum serovar 6 str ATCC 27818, a genome-scale metabolic model of Ureaplasma parvum serovar 6 str ATCC 27818, version 2.01: 4 reactions and 5 genes.

1. acetate kinase, EC 2.7.2.1
   Acetate + ATP <-> Acetyl phosphate + ADP  (cytosol)
   Genes: WP_006688690.1 or UPA6_RS01285

2. phosphotransacetylase, EC 2.3.1.8
   Acetyl-CoA + phosphate <-> Acetyl phosphate + CoA  (cytosol)
   Genes: UPA6_RS00250

3. (R)-Acetoin racemase
   (R)-Acetoin <-> (S)-Acetoin  (cytosol)
   Genes: UPA6_RS01415

4. S lactate acetaldehyde lyase formate forming
   L-lactate -> Acetaldehyde + Formate  (cytosol)
   Genes: UPA6_RS00680

Subsystem: Pyruvate metabolism